A KEGG organism pathway
Organism: Alloacidobacterium dinghuense (Prokaryotes > Bacteria > Acidobacteriota > Alloacidobacterium) (part 2 of 7)
Genes are placed on KEGG's reference pathway by orthology. The organism may not use every step.

[Reaction sequence 11]
4. 2,5-Diamino-6-(5'-triphosphoryl-3',4'-trihydroxy-2'-oxopentyl)-amino-4-oxopyrimidine <=> 7,8-Dihydroneopterin 3'-triphosphate. 7,8-Dihydroneopterin 3'-triphosphate + H2O <=> 2,5-Diamino-6-(5'-triphosphoryl-3',4'-trihydroxy-2'-oxopentyl)-amino-4-oxopyrimidine (R04639, EC 3.5.4.16). Catalysed by GTP cyclohydrolase IA: folE.
5. 7,8-Dihydroneopterin 3'-triphosphate <=> 6-Carboxy-5,6,7,8-tetrahydropterin. 7,8-Dihydroneopterin 3'-triphosphate + H2O <=> 6-Carboxy-5,6,7,8-tetrahydropterin + Acetaldehyde + Triphosphate (R09959, EC 4.1.2.50). Catalysed by 6-pyruvoyltetrahydropterin/6-carboxytetrahydropterin synthase: queD (H7849_04465), H7849_05360, H7849_05365.
6. 6-Carboxy-5,6,7,8-tetrahydropterin <=> 7-Carboxy-7-carbaguanine. 6-Carboxy-5,6,7,8-tetrahydropterin <=> 7-Carboxy-7-carbaguanine + Ammonia (R10002, EC 4.3.99.3). Catalysed by 7-carboxy-7-deazaguanine synthase: H7849_04470.
7. 7-Carboxy-7-carbaguanine <=> 7-Cyano-7-carbaguanine. 2 ATP + Ammonia + 7-Carboxy-7-carbaguanine <=> 2 AMP + 2 Diphosphate + 7-Cyano-7-carbaguanine (R09978, EC 6.3.4.20). Catalysed by 7-cyano-7-deazaguanine synthase: queC (H7849_05250).
8. 7-Cyano-7-carbaguanine <=> 7-Aminomethyl-7-carbaguanine. 7-Aminomethyl-7-carbaguanine + 2 NADP+ <=> 7-Cyano-7-carbaguanine + 2 NADPH + 2 H+ (R07605, EC 1.7.1.13). Catalysed by 7-cyano-7-deazaguanine reductase: queF (H7849_03185).

[Reaction sequence 12]
1. D-Fructose 6-phosphate <=> D-Glucosamine 6-phosphate. L-Glutamine + D-Fructose 6-phosphate <=> L-Glutamate + D-Glucosamine 6-phosphate (R00768, EC 2.6.1.16). Catalysed by glutamine---fructose-6-phosphate transaminase (isomerizing): glmS (H7849_00045), H7849_24100.
2. D-Glucosamine 6-phosphate <=> alpha-D-Glucosamine 1-phosphate. alpha-D-Glucosamine 1-phosphate <=> D-Glucosamine 6-phosphate (R02060, EC 5.4.2.10). Catalysed by phosphoglucosamine mutase: glmM (H7849_04770).
3. alpha-D-Glucosamine 1-phosphate <=> N-Acetyl-alpha-D-glucosamine 1-phosphate. Acetyl-CoA + alpha-D-Glucosamine 1-phosphate <=> CoA + N-Acetyl-alpha-D-glucosamine 1-phosphate (R05332, EC 2.3.1.157). Catalysed by bifunctional UDP-N-acetylglucosamine pyrophosphorylase / glucosamine-1-phosphate N-acetyltransferase: glmU (H7849_10985).
4. N-Acetyl-alpha-D-glucosamine 1-phosphate <=> UDP-N-acetyl-alpha-D-glucosamine. UTP + N-Acetyl-alpha-D-glucosamine 1-phosphate <=> Diphosphate + UDP-N-acetyl-alpha-D-glucosamine (R00416, EC 2.7.7.23). Catalysed by bifunctional UDP-N-acetylglucosamine pyrophosphorylase / glucosamine-1-phosphate N-acetyltransferase: glmU.
5. UDP-N-acetyl-alpha-D-glucosamine <=> UDP-N-acetyl-3-(1-carboxyvinyl)-D-glucosamine. Phosphoenolpyruvate + UDP-N-acetyl-alpha-D-glucosamine <=> UDP-N-acetyl-3-(1-carboxyvinyl)-D-glucosamine + Orthophosphate (R00660, EC 2.5.1.7). Catalysed by UDP-N-acetylglucosamine 1-carboxyvinyltransferase: murA (H7849_12155).
6. UDP-N-acetyl-3-(1-carboxyvinyl)-D-glucosamine <=> UDP-N-acetylmuramate. UDP-N-acetylmuramate + NAD+ <=> UDP-N-acetyl-3-(1-carboxyvinyl)-D-glucosamine + NADH + H+ (R03191, EC 1.3.1.98). Catalysed by UDP-N-acetylmuramate dehydrogenase: H7849_10645. Alternatively: UDP-N-acetylmuramate + NADP+ <=> UDP-N-acetyl-3-(1-carboxyvinyl)-D-glucosamine + NADPH + H+ (R03192, EC 1.3.1.98). Catalysed by UDP-N-acetylmuramate dehydrogenase: H7849_10645.

[Reaction sequence 13]
1. L-Glutamate <=> N-Acetyl-L-glutamate. Acetyl-CoA + L-Glutamate <=> CoA + N-Acetyl-L-glutamate (R00259, EC 2.3.1.1). Catalysed by amino-acid N-acetyltransferase: H7849_08185; glutamate N-acetyltransferase / amino-acid N-acetyltransferase: argJ (H7849_09585).
2. N-Acetyl-L-glutamate <=> N-Acetyl-L-glutamate 5-phosphate. ATP + N-Acetyl-L-glutamate <=> ADP + N-Acetyl-L-glutamate 5-phosphate (R02649, EC 2.7.2.8). Catalysed by acetylglutamate kinase: argB (H7849_08160).
3. N-Acetyl-L-glutamate 5-phosphate <=> N-Acetyl-L-glutamate 5-semialdehyde. N-Acetyl-L-glutamate 5-semialdehyde + Orthophosphate + NADP+ <=> N-Acetyl-L-glutamate 5-phosphate + NADPH + H+ (R03443, EC 1.2.1.38). Catalysed by N-acetyl-gamma-glutamyl-phosphate reductase: argC (H7849_08155).
4. N-Acetyl-L-glutamate 5-semialdehyde <=> N-Acetylornithine. N-Acetylornithine + 2-Oxoglutarate <=> N-Acetyl-L-glutamate 5-semialdehyde + L-Glutamate (R02283, EC 2.6.1.11). Catalysed by acetylornithine/N-succinyldiaminopimelate aminotransferase: H7849_08165.
5. N-Acetylornithine <=> L-Ornithine. N-Acetylornithine + H2O <=> Acetate + L-Ornithine (R00669, EC 3.5.1.16). Catalysed by acetylornithine deacetylase: argE (H7849_04160). Alternatively: N-Acetylornithine + L-Glutamate <=> L-Ornithine + N-Acetyl-L-glutamate (R02282, EC 2.3.1.35). Catalysed by glutamate N-acetyltransferase / amino-acid N-acetyltransferase: argJ.

[Reaction sequence 14]
1. Uracil <=> 5,6-Dihydrouracil. 5,6-Dihydrouracil + NAD+ <=> Uracil + NADH + H+ (R00977, EC 1.3.1.1). Catalysed by dihydropyrimidine dehydrogenase (NAD+) subunit PreT: H7849_02440; dihydropyrimidine dehydrogenase (NAD+) subunit PreA: preA (H7849_02435).
2. 5,6-Dihydrouracil <=> 3-Ureidopropionate. 5,6-Dihydrouracil + H2O <=> 3-Ureidopropionate (R02269, EC 3.5.2.2). Catalysed by dihydropyrimidinase: hydA (H7849_02430).
3. 3-Ureidopropionate <=> beta-Alanine. 3-Ureidopropionate + H2O <=> beta-Alanine + CO2 + Ammonia (R00905, EC 3.5.1.6). Catalysed by beta-ureidopropionase / N-carbamoyl-L-amino-acid hydrolase: H7849_02410, H7849_02445.
4. New starting compound: Thymine <=> (R)-5,6-Dihydrothymine. (R)-5,6-Dihydrothymine + NAD+ <=> Thymine + NADH + H+ (R11026, EC 1.3.1.1). Catalysed by dihydropyrimidine dehydrogenase (NAD+) subunit PreT: H7849_02440; dihydropyrimidine dehydrogenase (NAD+) subunit PreA: preA.
5. (R)-5,6-Dihydrothymine <=> (R)-3-Ureidoisobutyrate. (R)-5,6-Dihydrothymine + H2O <=> (R)-3-Ureidoisobutyrate (R03055, EC 3.5.2.2). Catalysed by dihydropyrimidinase: hydA.
6. (R)-3-Ureidoisobutyrate <=> (R)-3-Amino-2-methylpropanoate. (R)-3-Ureidoisobutyrate + H2O <=> (R)-3-Amino-2-methylpropanoate + CO2 + Ammonia (R04666, EC 3.5.1.6). Catalysed by beta-ureidopropionase / N-carbamoyl-L-amino-acid hydrolase: H7849_02410, H7849_02445.

[Reaction sequence 15]
1. L-Aspartate <=> 4-Phospho-L-aspartate. Reaction R00480 (lysC), as in step 1 of reaction sequence 7.
2. 4-Phospho-L-aspartate <=> L-Aspartate 4-semialdehyde. Reaction R02291 (asd, H7849_01085), as in step 2 of reaction sequence 7.
3. L-Aspartate 4-semialdehyde <=> L-Homoserine. L-Homoserine + NAD+ <=> L-Aspartate 4-semialdehyde + NADH + H+ (R01773, EC 1.1.1.3). Catalysed by homoserine dehydrogenase: H7849_12400. Alternatively: L-Homoserine + NADP+ <=> L-Aspartate 4-semialdehyde + NADPH + H+ (R01775, EC 1.1.1.3). Catalysed by homoserine dehydrogenase: H7849_12400.
4. L-Homoserine <=> O-Phospho-L-homoserine. ATP + L-Homoserine <=> ADP + O-Phospho-L-homoserine (R01771, EC 2.7.1.39). Catalysed by homoserine kinase: thrB (H7849_09870).
5. O-Phospho-L-homoserine <=> L-Threonine. O-Phospho-L-homoserine + H2O <=> L-Threonine + Orthophosphate (R01466, EC 4.2.3.1). Catalysed by threonine synthase: H7849_00525, thrC (H7849_09875), H7849_26120.

[Reaction sequence 16]
1. Ammonia <=> L-Glutamine. ATP + L-Glutamate + Ammonia <=> ADP + Orthophosphate + L-Glutamine (R00253, EC 6.3.1.2). Catalysed by glutamine synthetase: H7849_06845.
2. L-Glutamine <=> Carbamoyl phosphate. 2 ATP + L-Glutamine + HCO3- + H2O <=> 2 ADP + Orthophosphate + L-Glutamate + Carbamoyl phosphate (R00575, EC 6.3.5.5). Catalysed by carbamoyl-phosphate synthase large subunit: carB (H7849_12105); carbamoyl-phosphate synthase small subunit: carA (H7849_12115).
3. Carbamoyl phosphate <=> L-Citrulline. Carbamoyl phosphate + L-Ornithine <=> Orthophosphate + L-Citrulline (R01398, EC 2.1.3.3). Catalysed by ornithine carbamoyltransferase: argF (H7849_08170).
4. L-Citrulline <=> N-(L-Arginino)succinate. ATP + L-Citrulline + L-Aspartate <=> AMP + Diphosphate + N-(L-Arginino)succinate (R01954, EC 6.3.4.5). Catalysed by argininosuccinate synthase: argG (H7849_08175).
5. N-(L-Arginino)succinate <=> L-Arginine. N-(L-Arginino)succinate <=> Fumarate + L-Arginine (R01086, EC 4.3.2.1). Catalysed by argininosuccinate lyase: argH (H7849_08180).
6. L-Arginine <=> CO2 + Ammonia. L-Arginine + 2 H2O <=> L-Ornithine + CO2 + 2 Ammonia (R13308, EC 3.5.3.27). Catalysed by arginine dihydrolase: H7849_09335.

[Reaction sequence 17]
1. IMP <=> Xanthosine 5'-phosphate. IMP + NAD+ + H2O <=> Xanthosine 5'-phosphate + NADH + H+ (R01130, EC 1.1.1.205). Catalysed by IMP dehydrogenase: guaB (H7849_17725).
2. Xanthosine 5'-phosphate <=> GMP. ATP + Xanthosine 5'-phosphate + Ammonia <=> AMP + Diphosphate + GMP (R01230, EC 6.3.5.2). Catalysed by GMP synthase (glutamine-hydrolysing): guaA (H7849_12885). Alternatively: ATP + Xanthosine 5'-phosphate + L-Glutamine + H2O <=> AMP + Diphosphate + GMP + L-Glutamate (R01231, EC 6.3.5.2). Catalysed by GMP synthase (glutamine-hydrolysing): guaA.
3. GMP <=> GDP. ATP + GMP <=> ADP + GDP (R00332, EC 2.7.4.8). Catalysed by guanylate kinase: gmk (H7849_10545).
4. GDP <=> GTP. ATP + GDP <=> ADP + GTP (R00330, EC 2.7.4.6). Catalysed by nucleoside-diphosphate kinase: ndk.

[Reaction sequence 18]
1. UMP <=> UDP. ATP + UMP <=> ADP + UDP (R00158, EC 2.7.4.22). Catalysed by uridylate kinase: H7849_25045.
2. UDP <=> UTP. ATP + UDP <=> ADP + UTP (R00156, EC 2.7.4.6). Catalysed by nucleoside-diphosphate kinase: ndk.
3. UTP <=> CTP. ATP + UTP + Ammonia <=> ADP + Orthophosphate + CTP (R00571, EC 6.3.4.2). Catalysed by CTP synthase: H7849_16955. Alternatively: ATP + UTP + L-Glutamine + H2O <=> ADP + Orthophosphate + CTP + L-Glutamate (R00573, EC 6.3.4.2). Catalysed by CTP synthase: H7849_16955.
4. CTP <=> CDP. ATP + CDP <=> ADP + CTP (R00570, EC 2.7.4.6). Catalysed by nucleoside-diphosphate kinase: ndk.

[Reaction sequence 19]
1. L-Aspartate <=> Iminoaspartate. L-Aspartate + Oxygen <=> Iminoaspartate + Hydrogen peroxide (R00481, EC 1.4.3.16). Catalysed by L-aspartate oxidase: nadB (H7849_24550).
2. Iminoaspartate <=> Quinolinate. Quinolinate + 2 H2O + Orthophosphate <=> Iminoaspartate + Glycerone phosphate (R04292, EC 2.5.1.72). Catalysed by quinolinate synthase: nadA (H7849_24630).
3. Quinolinate <=> Nicotinate D-ribonucleotide. Nicotinate D-ribonucleotide + Diphosphate + CO2 <=> Quinolinate + 5-Phospho-alpha-D-ribose 1-diphosphate (R03348, EC 2.4.2.19). Catalysed by nicotinate-nucleotide pyrophosphorylase (carboxylating): nadC (H7849_04535).
4. Nicotinate D-ribonucleotide <=> Deamino-NAD+. ATP + Nicotinate D-ribonucleotide <=> Diphosphate + Deamino-NAD+ (R03005, EC 2.7.7.18). Catalysed by nicotinate-nucleotide adenylyltransferase: nadD (H7849_20965).
5. Deamino-NAD+ <=> NAD+. ATP + Deamino-NAD+ + L-Glutamine + H2O <=> AMP + Diphosphate + NAD+ + L-Glutamate (R00257, EC 6.3.5.1). Catalysed by NAD+ synthase (glutamine-hydrolysing): H7849_08430.

[Reaction sequence 20]
1. Pantothenate <=> D-4'-Phosphopantothenate. ATP + Pantothenate <=> ADP + D-4'-Phosphopantothenate (R03018, EC 2.7.1.33). Catalysed by type III pantothenate kinase: H7849_04525.
2. D-4'-Phosphopantothenate <=> (R)-4'-Phosphopantothenoyl-L-cysteine. CTP + D-4'-Phosphopantothenate + L-Cysteine <=> CMP + Diphosphate + (R)-4'-Phosphopantothenoyl-L-cysteine (R04231, EC 6.3.2.5). Catalysed by phosphopantothenoylcysteine decarboxylase / phosphopantothenate---cysteine ligase: coaBC (H7849_07580).
3. (R)-4'-Phosphopantothenoyl-L-cysteine <=> Pantetheine 4'-phosphate. (R)-4'-Phosphopantothenoyl-L-cysteine <=> Pantetheine 4'-phosphate + CO2 (R03269, EC 4.1.1.36). Catalysed by phosphopantothenoylcysteine decarboxylase / phosphopantothenate---cysteine ligase: coaBC.
4. Pantetheine 4'-phosphate <=> Dephospho-CoA. ATP + Pantetheine 4'-phosphate <=> Diphosphate + Dephospho-CoA (R03035, EC 2.7.7.3). Catalysed by pantetheine-phosphate adenylyltransferase: coaD (H7849_01205).
5. Dephospho-CoA <=> CoA. ATP + Dephospho-CoA <=> ADP + CoA (R00130, EC 2.7.1.24). Catalysed by dephospho-CoA kinase: H7849_19160.

[Reaction sequence 21]
1. Sulfate <=> Adenylyl sulfate. ATP + Sulfate <=> Diphosphate + Adenylyl sulfate (R00529, EC 2.7.7.4). Catalysed by bifunctional enzyme CysN/CysC: cysC (H7849_04035); sulfate adenylyltransferase subunit 1: cysN (H7849_17075); sulfate adenylyltransferase subunit 2: cysD (H7849_04030), cysD (H7849_17080).
2. Adenylyl sulfate <=> 3'-Phosphoadenylyl sulfate. ATP + Adenylyl sulfate <=> ADP + 3'-Phosphoadenylyl sulfate (R00509, EC 2.7.1.25). Catalysed by bifunctional enzyme CysN/CysC: cysC.
3. 3'-Phosphoadenylyl sulfate <=> Sulfite. Thioredoxin + 3'-Phosphoadenylyl sulfate <=> Thioredoxin disulfide + Sulfite + Adenosine 3',5'-bisphosphate (R02021, EC 1.8.4.8). Catalysed by phosphoadenosine phosphosulfate reductase: H7849_17070.
4. Sulfite <=> Hydrogen sulfide. Hydrogen sulfide + 3 NADP+ + 3 H2O <=> Sulfite + 3 NADPH + 3 H+ (R00858, EC 1.8.1.2). Catalysed by sulfite reductase (NADPH) flavoprotein alpha-component: H7849_00035, H7849_24180. Alternatively: Hydrogen sulfide + 6 Oxidized ferredoxin + 3 H2O <=> Sulfite + 6 Reduced ferredoxin + 6 H+ (R00859, EC 1.8.7.1). Catalysed by sulfite reductase (ferredoxin): H7849_25670.

[Reaction sequence 22]
1. L-Glutamate <=> 4-Aminobutanoate. L-Glutamate <=> 4-Aminobutanoate + CO2 (R00261, EC 4.1.1.15). Catalysed by glutamate decarboxylase: H7849_18550.
2. 4-Aminobutanoate <=> Succinate semialdehyde. 4-Aminobutanoate + 2-Oxoglutarate <=> Succinate semialdehyde + L-Glutamate (R01648, EC 2.6.1.19). Catalysed by 4-aminobutyrate aminotransferase: H7849_25840.
3. Succinate semialdehyde <=> Succinate. Succinate semialdehyde + NAD+ + H2O <=> Succinate + NADH + H+ (R00713, EC 1.2.1.16). Catalysed by succinate-semialdehyde dehydrogenase / glutarate-semialdehyde dehydrogenase: H7849_21945. Alternatively: Succinate semialdehyde + NADP+ + H2O <=> Succinate + NADPH + H+ (R00714, EC 1.2.1.16, 1.2.1.79). Catalysed by succinate-semialdehyde dehydrogenase / glutarate-semialdehyde dehydrogenase: H7849_21945.

[Reaction sequence 23]
1. IMP <=> N6-(1,2-Dicarboxyethyl)-AMP. GTP + IMP + L-Aspartate <=> GDP + Orthophosphate + N6-(1,2-Dicarboxyethyl)-AMP (R01135, EC 6.3.4.4). Catalysed by adenylosuccinate synthase: H7849_19475.
2. N6-(1,2-Dicarboxyethyl)-AMP <=> AMP. N6-(1,2-Dicarboxyethyl)-AMP <=> Fumarate + AMP (R01083, EC 4.3.2.2). Catalysed by adenylosuccinate lyase: H7849_09450.
3. AMP <=> ADP. ATP + AMP <=> 2 ADP (R00127, EC 2.7.4.3). Catalysed by adenylate kinase: H7849_17780.
4. ADP <=> ATP. ATP + NDP <=> ADP + Nucleoside triphosphate (R00331, EC 2.7.4.6). Catalysed by nucleoside-diphosphate kinase: ndk.

[Reaction sequence 24]
1. D-Ribulose 5-phosphate <=> D-Arabinose 5-phosphate. D-Arabinose 5-phosphate <=> D-Ribulose 5-phosphate (R01530, EC 5.3.1.13). Catalysed by arabinose-5-phosphate isomerase: H7849_12930.
2. D-Arabinose 5-phosphate <=> 3-Deoxy-D-manno-octulosonate 8-phosphate. 3-Deoxy-D-manno-octulosonate 8-phosphate + Orthophosphate <=> Phosphoenolpyruvate + D-Arabinose 5-phosphate + H2O (R03254, EC 2.5.1.55). Catalysed by 2-dehydro-3-deoxyphosphooctonate aldolase (KDO 8-P synthase): kdsA (H7849_04680).
3. 3-Deoxy-D-manno-octulosonate 8-phosphate <=> 3-Deoxy-D-manno-octulosonate. 3-Deoxy-D-manno-octulosonate 8-phosphate + H2O <=> 3-Deoxy-D-manno-octulosonate + Orthophosphate (R03350, EC 3.1.3.45). Catalysed by 3-deoxy-D-manno-octulosonate 8-phosphate phosphatase (KDO 8-P phosphatase): H7849_16905.
4. 3-Deoxy-D-manno-octulosonate <=> CMP-3-deoxy-D-manno-octulosonate. CTP + 3-Deoxy-D-manno-octulosonate <=> Diphosphate + CMP-3-deoxy-D-manno-octulosonate (R03351, EC 2.7.7.38). Catalysed by 3-deoxy-manno-octulosonate cytidylyltransferase (CMP-KDO synthetase): kdsB (H7849_14025).

[Reaction sequence 25 (genes listed for only part of it)]
1. L-Histidine <=> Urocanate. L-Histidine <=> Urocanate + Ammonia (R01168, EC 4.3.1.3). Catalysed by histidine ammonia-lyase: hutH (H7849_25725).
2. Urocanate <=> 4-Imidazolone-5-propanoate. 4-Imidazolone-5-propanoate <=> Urocanate + H2O (R02914, EC 4.2.1.49). Catalysed by urocanate hydratase: hutU (H7849_25730).
3. 4-Imidazolone-5-propanoate <=> N-Formimino-L-glutamate. 4-Imidazolone-5-propanoate + H2O <=> N-Formimino-L-glutamate (R02288, EC 3.5.2.7). Catalysed by imidazolonepropionase: H7849_25735.
4. N-Formimino-L-glutamate <=> N-Formyl-L-glutamate. Reaction R02286. No gene is listed for this step.
5. N-Formyl-L-glutamate <=> L-Glutamate. Reaction R00525. No gene is listed for this step.
* Alternative to steps 4-5: N-Formimino-L-glutamate <=> L-Glutamate. 5-Formiminotetrahydrofolate + L-Glutamate <=> Tetrahydrofolate + N-Formimino-L-glutamate (R02287, EC 2.1.2.5). Catalysed by glutamate formiminotransferase / 5-formyltetrahydrofolate cyclo-ligase: ftcD (H7849_09925).

[Reaction sequence 26]
1. alpha-D-Glucose <=> alpha-D-Glucose 6-phosphate. Reaction R01786 (glk, H7849_09245, H7849_13085, H7849_20730, H7849_25400), as in step 1 of reaction sequence 6. Alternatively: Reaction R02189 (H7849_06100), as in step 1 of reaction sequence 6.
2. alpha-D-Glucose 6-phosphate <=> D-Glucose 1-phosphate. D-Glucose 1-phosphate <=> alpha-D-Glucose 6-phosphate (R00959, EC 5.4.2.2). Catalysed by phosphoglucomutase: H7849_13995.
3. D-Glucose 1-phosphate <=> UDP-glucose. UTP + D-Glucose 1-phosphate <=> Diphosphate + UDP-glucose (R00289, EC 2.7.7.9). Catalysed by UTP--glucose-1-phosphate uridylyltransferase: galU (H7849_18255).

[Reaction sequence 27]
1. Glycine + Lipoylprotein <=> [Protein]-S8-aminomethyldihydrolipoyllysine + CO2 (R03425, EC 1.4.4.2). Catalysed by glycine cleavage system P protein (glycine dehydrogenase) subunit 1: gcvPA (H7849_24875); glycine cleavage system P protein (glycine dehydrogenase) subunit 2: gcvPB (H7849_24880).
2. [Protein]-S8-aminomethyldihydrolipoyllysine + Tetrahydrofolate <=> Dihydrolipoylprotein + 5,10-Methylenetetrahydrofolate + Ammonia (R04125, EC 2.1.2.10). Catalysed by glycine cleavage system T protein (aminomethyltransferase): gcvT (H7849_24865).
3. Dihydrolipoylprotein <=> Lipoylprotein. Dihydrolipoylprotein + NAD+ <=> Lipoylprotein + NADH + H+ (R03815, EC 1.8.1.4). Catalysed by dihydrolipoyl dehydrogenase: lpdA.
4. From the substrate of step 2: Glycine + Tetrahydrofolate <=> Ammonia + 5,10-Methylenetetrahydrofolate. Glycine + Tetrahydrofolate + NAD+ <=> 5,10-Methylenetetrahydrofolate + Ammonia + CO2 + NADH + H+ (R01221, EC 1.4.1.27). Catalysed by glycine cleavage system P protein (glycine dehydrogenase) subunit 1: gcvPA; glycine cleavage system P protein (glycine dehydrogenase) subunit 2: gcvPB; dihydrolipoyl dehydrogenase: lpdA; glycine cleavage system T protein (aminomethyltransferase): gcvT; glycine cleavage system H protein: gcvH (H7849_24870).

[Reaction sequence 28]
1. D-Galactose <=> alpha-D-Galactose (R10619, EC 5.1.3.3). Catalysed by aldose 1-epimerase: H7849_07365.
2. alpha-D-Galactose <=> alpha-D-Galactose 1-phosphate. ATP + alpha-D-Galactose <=> ADP + alpha-D-Galactose 1-phosphate (R01092, EC 2.7.1.6). Catalysed by galactokinase: galK (H7849_22285).
3. alpha-D-Galactose 1-phosphate + UDP-glucose <=> UDP-alpha-D-galactose + D-Glucose 1-phosphate. UDP-glucose + alpha-D-Galactose 1-phosphate <=> D-Glucose 1-phosphate + UDP-alpha-D-galactose (R00955, EC 2.7.7.12). Catalysed by UDPglucose--hexose-1-phosphate uridylyltransferase: H7849_14125.
4. UDP-alpha-D-galactose <=> UDP-glucose. UDP-glucose <=> UDP-alpha-D-galactose (R00291, EC 5.1.3.2). Catalysed by UDP-glucose 4-epimerase: galE (H7849_00905), H7849_01365, H7849_10900, H7849_16820.

[Reaction sequence 29]
1. 3-Methyl-2-oxobutanoic acid + Acetyl-CoA <=> alpha-Isopropylmalate. alpha-Isopropylmalate + CoA <=> Acetyl-CoA + 3-Methyl-2-oxobutanoic acid + H2O (R01213, EC 2.3.3.13). Catalysed by 2-isopropylmalate synthase: H7849_00875.
2. alpha-Isopropylmalate => (2R,3S)-3-Isopropylmalate. alpha-Isopropylmalate <=> 2-Isopropylmaleate + H2O (R03968, EC 4.2.1.33). Catalysed by 3-isopropylmalate/(R)-2-methylmalate dehydratase large subunit: leuC (H7849_00865); 3-isopropylmalate/(R)-2-methylmalate dehydratase small subunit: leuD (H7849_00860). Then: (2R,3S)-3-Isopropylmalate <=> 2-Isopropylmaleate + H2O (R04001, EC 4.2.1.33). Catalysed by 3-isopropylmalate/(R)-2-methylmalate dehydratase large subunit: leuC; 3-isopropylmalate/(R)-2-methylmalate dehydratase small subunit: leuD.
3. (2R,3S)-3-Isopropylmalate <=> 4-Methyl-2-oxopentanoate. (2R,3S)-3-Isopropylmalate + NAD+ <=> (2S)-2-Isopropyl-3-oxosuccinate + NADH + H+ (R04426, EC 1.1.1.85). Catalysed by 3-isopropylmalate dehydrogenase: leuB (H7849_00870). Then: 4-Methyl-2-oxopentanoate + CO2 <=> (2S)-2-Isopropyl-3-oxosuccinate (R01652). Non-enzymatic.

[Reaction sequence 30 (genes listed for only part of it)]
1. Acetyl-CoA <=> Malonyl-CoA. ATP + Acetyl-CoA + HCO3- <=> ADP + Orthophosphate + Malonyl-CoA (R00742, EC 6.4.1.2). Catalysed by acetyl-CoA carboxylase, biotin carboxylase subunit: accC (H7849_12485), accC (H7849_20790); acetyl-CoA carboxylase carboxyl transferase subunit alpha: H7849_08480; acetyl-CoA carboxylase carboxyl transferase subunit beta: H7849_20990; acetyl-CoA carboxylase biotin carboxyl carrier protein: accB (H7849_12490).
2. Malonyl-CoA <=> Malonyl-[acyl-carrier protein]. Malonyl-CoA + Acyl-carrier protein <=> CoA + Malonyl-[acyl-carrier protein] (R01626, EC 2.3.1.39). Catalysed by [acyl-carrier-protein] S-malonyltransferase: fabD (H7849_19330).
3. From the substrate of step 1: Acetyl-CoA <=> Acetyl-[acyl-carrier protein]. Reaction R01624. No gene is listed for this step.
4. Acetyl-[acyl-carrier protein] + Malonyl-[acyl-carrier protein] <=> Acetoacetyl-[acp]. Reaction R04355 (fabF), as in step 1 of reaction sequence 1.
* Alternative to steps 3-4: Acetyl-CoA + Malonyl-[acyl-carrier protein] <=> Acetoacetyl-[acp]. Acetyl-CoA + Malonyl-[acyl-carrier protein] <=> Acetoacetyl-[acp] + CoA + CO2 (R10707, EC 2.3.1.180). Catalysed by 3-oxoacyl-[acyl-carrier-protein] synthase III: H7849_00755.

[Reaction sequence 31]
1. D-Glucose 1-phosphate <=> dTDP-glucose. dTTP + D-Glucose 1-phosphate <=> Diphosphate + dTDP-glucose (R02328, EC 2.7.7.24). Catalysed by glucose-1-phosphate thymidylyltransferase: rfbA (H7849_25860).
2. dTDP-glucose <=> dTDP-4-oxo-6-deoxy-D-glucose. dTDP-glucose <=> dTDP-4-oxo-6-deoxy-D-glucose + H2O (R06513, EC 4.2.1.46). Catalysed by dTDP-glucose 4,6-dehydratase: H7849_09670, rfbB (H7849_25855).
3. dTDP-4-oxo-6-deoxy-D-glucose <=> dTDP-4-dehydro-beta-L-rhamnose (R06514, EC 5.1.3.13). Catalysed by dTDP-4-dehydrorhamnose 3,5-epimerase: rfbC (H7849_06030), rfbC (H7849_25865).
4. dTDP-4-dehydro-beta-L-rhamnose <=> dTDP-L-rhamnose. dTDP-L-rhamnose + NADP+ <=> dTDP-4-dehydro-beta-L-rhamnose + NADPH + H+ (R02777, EC 1.1.1.133). Catalysed by dTDP-4-dehydrorhamnose reductase: rfbD (H7849_25870).

[Reaction sequence 32]
1. Octanoyl-[acp] <=> [Lipoyl-carrier protein E2]-N6-octanoyl-L-lysine. Octanoyl-[acp] + Lipoyl-carrier protein E2 <=> [Lipoyl-carrier protein E2]-N6-octanoyl-L-lysine + Acyl-carrier protein (R12427, EC 2.3.1.181). Catalysed by lipoyl(octanoyl) transferase: lipB (H7849_21465).
2. [Lipoyl-carrier protein E2]-N6-octanoyl-L-lysine <=> Enzyme N6-(dihydrolipoyl)lysine. [Lipoyl-carrier protein E2]-N6-octanoyl-L-lysine + [Fe-S] cluster scaffold protein carrying a [4Fe-4S]2+ cluster + 2 S-Adenosyl-L-methionine + 2 Reduced [2Fe-2S] ferredoxin + 8 H+ <=> Enzyme N6-(dihydrolipoyl)lysine + [Fe-S] cluster scaffold protein + 2 Hydrogen sulfide + 4 Fe2+ + 2 L-Methionine + 2 5'-Deoxyadenosine + 2 Oxidized [2Fe-2S] ferredoxin (R12423, EC 2.8.1.8). Catalysed by lipoyl synthase: lipA (H7849_19540).
3. From the substrate of step 1: Octanoyl-[acp] <=> [Glycine cleavage system H]-N6-octanoyl-L-lysine. Octanoyl-[acp] + Glycine cleavage system H <=> [Glycine cleavage system H]-N6-octanoyl-L-lysine + Acyl-carrier protein (R12428, EC 2.3.1.181). Catalysed by lipoyl(octanoyl) transferase: lipB.
4. [Glycine cleavage system H]-N6-octanoyl-L-lysine <=> Dihydrolipoylprotein. [Glycine cleavage system H]-N6-octanoyl-L-lysine + [Fe-S] cluster scaffold protein carrying a [4Fe-4S]2+ cluster + 2 S-Adenosyl-L-methionine + 2 Reduced [2Fe-2S] ferredoxin + 8 H+ <=> Dihydrolipoylprotein + [Fe-S] cluster scaffold protein + 2 Hydrogen sulfide + 4 Fe2+ + 2 L-Methionine + 2 5'-Deoxyadenosine + 2 Oxidized [2Fe-2S] ferredoxin (R12424, EC 2.8.1.8). Catalysed by lipoyl synthase: lipA.

[Reaction sequence 33]
1. Hydroxyproline <=> cis-4-Hydroxy-D-proline (R03296, EC 5.1.1.8). Catalysed by 4-hydroxyproline epimerase: H7849_06215.
2. cis-4-Hydroxy-D-proline <=> 1-Pyrroline-4-hydroxy-2-carboxylate. cis-4-Hydroxy-D-proline + Acceptor <=> 1-Pyrroline-4-hydroxy-2-carboxylate + Reduced acceptor (R11428, EC 1.5.99.-). Catalysed by D-hydroxyproline dehydrogenase subunit beta: H7849_06210; D-hydroxyproline dehydrogenase subunit alpha: H7849_06200; D-hydroxyproline dehydrogenase subunit gamma: H7849_06205.
3. 1-Pyrroline-4-hydroxy-2-carboxylate <=> 2,5-Dioxopentanoate. 1-Pyrroline-4-hydroxy-2-carboxylate + H2O <=> 2,5-Dioxopentanoate + Ammonia (R02280, EC 3.5.4.22). Catalysed by 1-pyrroline-4-hydroxy-2-carboxylate deaminase: H7849_06195.
4. 2,5-Dioxopentanoate <=> 2-Oxoglutarate. 2,5-Dioxopentanoate + NADP+ + H2O <=> 2-Oxoglutarate + NADPH + H+ (R00264, EC 1.2.1.26, 1.2.1.3). Catalysed by aldehyde dehydrogenase (NAD+): H7849_11670, H7849_20950, H7849_23385; 2,5-dioxopentanoate dehydrogenase: H7849_06190.

[Reaction sequence 34]
1. L-Ornithine <=> L-Glutamate 5-semialdehyde. L-Ornithine + 2-Oxoglutarate <=> L-Glutamate 5-semialdehyde + L-Glutamate (R00667, EC 2.6.1.13). Catalysed by ornithine--oxo-acid transaminase: H7849_14310.
2. L-Glutamate 5-semialdehyde <=> (S)-1-Pyrroline-5-carboxylate. L-Glutamate 5-semialdehyde <=> (S)-1-Pyrroline-5-carboxylate + H2O (R03314). Non-enzymatic.
3. (S)-1-Pyrroline-5-carboxylate <=> L-Proline. L-Proline + NAD+ <=> (S)-1-Pyrroline-5-carboxylate + NADH + H+ (R01248, EC 1.5.1.2). Catalysed by pyrroline-5-carboxylate reductase: proC (H7849_13865). Alternatively: L-Proline + NADP+ <=> (S)-1-Pyrroline-5-carboxylate + NADPH + H+ (R01251, EC 1.5.1.2). Catalysed by pyrroline-5-carboxylate reductase: proC.
4. L-Proline <=> (S)-1-Pyrroline-5-carboxylate. L-Proline + Quinone <=> (S)-1-Pyrroline-5-carboxylate + Hydroquinone (R01253, EC 1.5.5.2). Catalysed by proline dehydrogenase: H7849_02715.

[Reaction sequence 35]
1. Pyruvate + Thiamin diphosphate => 2-(alpha-Hydroxyethyl)thiamine diphosphate. Pyruvate + Thiamin diphosphate <=> 2-(alpha-Hydroxyethyl)thiamine diphosphate + CO2 (R00014, EC 1.2.4.1, 2.2.1.6). Catalysed by pyruvate dehydrogenase E1 component subunit alpha: H7849_09590; pyruvate dehydrogenase E1 component: aceE (H7849_12730); acetolactate synthase I/II/III large subunit: ilvB; acetolactate synthase I/III small subunit: ilvN.
2. 2-(alpha-Hydroxyethyl)thiamine diphosphate + Enzyme N6-(lipoyl)lysine <=> [Dihydrolipoyllysine-residue acetyltransferase] S-acetyldihydrolipoyllysine + Thiamin diphosphate (R03270, EC 1.2.4.1). Catalysed by pyruvate dehydrogenase E1 component subunit alpha: H7849_09590; pyruvate dehydrogenase E1 component: aceE.
3. [Dihydrolipoyllysine-residue acetyltransferase] S-acetyldihydrolipoyllysine => Acetyl-CoA + Enzyme N6-(dihydrolipoyl)lysine. Acetyl-CoA + Enzyme N6-(dihydrolipoyl)lysine <=> CoA + [Dihydrolipoyllysine-residue acetyltransferase] S-acetyldihydrolipoyllysine (R02569, EC 2.3.1.12). Catalysed by pyruvate dehydrogenase E2 component (dihydrolipoyllysine-residue acetyltransferase): sucB (H7849_21470).
* Alternative to steps 1-3: Pyruvate <=> Acetyl-CoA. Pyruvate + CoA + NAD+ <=> Acetyl-CoA + CO2 + NADH + H+ (R00209, EC 1.2.1.104). Catalysed by pyruvate dehydrogenase E1 component subunit alpha: H7849_09590; pyruvate dehydrogenase E1 component: aceE; dihydrolipoyl dehydrogenase: lpdA; pyruvate dehydrogenase E2 component (dihydrolipoyllysine-residue acetyltransferase): sucB. Alternatively: 2 Reduced ferredoxin + Acetyl-CoA + CO2 + 2 H+ <=> 2 Oxidized ferredoxin + Pyruvate + CoA (R01196, EC 1.2.7.11). Catalysed by 2-oxoglutarate/2-oxoacid ferredoxin oxidoreductase subunit alpha: H7849_12090; 2-oxoglutarate/2-oxoacid ferredoxin oxidoreductase subunit beta: H7849_12085.
4. Enzyme N6-(dihydrolipoyl)lysine <=> Enzyme N6-(lipoyl)lysine. Reaction R07618 (lpdA), as in step 6 of reaction sequence 2.

[Reaction sequence 36]
1. Phosphatidylethanolamine <=> Phosphatidyl-N-methylethanolamine. S-Adenosyl-L-methionine + Phosphatidylethanolamine <=> S-Adenosyl-L-homocysteine + Phosphatidyl-N-methylethanolamine (R02056, EC 2.1.1.17). Catalysed by phosphatidylethanolamine/phosphatidyl-N-methylethanolamine N-methyltransferase: H7849_23415.
2. Phosphatidyl-N-methylethanolamine <=> Phosphatidyl-N-dimethylethanolamine. S-Adenosyl-L-methionine + Phosphatidyl-N-methylethanolamine <=> S-Adenosyl-L-homocysteine + Phosphatidyl-N-dimethylethanolamine (R03424, EC 2.1.1.71). Catalysed by phosphatidylethanolamine/phosphatidyl-N-methylethanolamine N-methyltransferase: H7849_23415.
3. Phosphatidyl-N-dimethylethanolamine <=> Phosphatidylcholine. S-Adenosyl-L-methionine + Phosphatidyl-N-dimethylethanolamine <=> S-Adenosyl-L-homocysteine + Phosphatidylcholine (R01320, EC 2.1.1.71). Catalysed by phosphatidylethanolamine/phosphatidyl-N-methylethanolamine N-methyltransferase: H7849_23415.

[Reaction sequence 37]
1. Phosphatidate <=> CDP-diacylglycerol. CTP + Phosphatidate <=> Diphosphate + CDP-diacylglycerol (R01799, EC 2.7.7.41). Catalysed by phosphatidate cytidylyltransferase: H7849_12620.
2. CDP-diacylglycerol <=> Phosphatidylserine. CDP-diacylglycerol + L-Serine <=> CMP + Phosphatidylserine (R01800, EC 2.7.8.8). Catalysed by CDP-diacylglycerol---serine O-phosphatidyltransferase: pssA (H7849_01080).
3. Phosphatidylserine <=> Phosphatidylethanolamine. Phosphatidylserine <=> Phosphatidylethanolamine + CO2 (R02055, EC 4.1.1.65). Catalysed by phosphatidylserine decarboxylase: H7849_01075.

[Reaction sequence 38]
1. Acetyl-CoA <=> Acetyl phosphate. Acetyl-CoA + Orthophosphate <=> CoA + Acetyl phosphate (R00230, EC 2.3.1.8). Catalysed by phosphate acetyltransferase: H7849_18870.
2. Acetyl phosphate <=> Acetate. ATP + Acetate <=> ADP + Acetyl phosphate (R00315, EC 2.7.2.1). Catalysed by acetate kinase: H7849_25580.

[Reaction sequence 39]
1. GDP-mannose <=> GDP-4-dehydro-6-deoxy-D-mannose. GDP-mannose <=> GDP-4-dehydro-6-deoxy-D-mannose + H2O (R00888, EC 4.2.1.47). Catalysed by GDPmannose 4,6-dehydratase: gmd (H7849_16865).
2. GDP-4-dehydro-6-deoxy-D-mannose <=> GDP-L-fucose. GDP-L-fucose + NADP+ <=> GDP-4-dehydro-6-deoxy-D-mannose + NADPH + H+ (R05692, EC 1.1.1.271). Catalysed by GDP-L-fucose synthase: H7849_16860.

[Reaction sequence 40]
1. UDP-N-acetyl-alpha-D-glucosamine <=> UDP-3-O-(3-hydroxytetradecanoyl)-N-acetylglucosamine. (3R)-3-Hydroxytetradecanoyl-[acyl-carrier protein] + UDP-N-acetyl-alpha-D-glucosamine <=> Acyl-carrier protein + UDP-3-O-(3-hydroxytetradecanoyl)-N-acetylglucosamine (R04567, EC 2.3.1.129). Catalysed by UDP-N-acetylglucosamine acyltransferase: lpxA (H7849_19895).
2. UDP-3-O-(3-hydroxytetradecanoyl)-N-acetylglucosamine <=> UDP-3-O-(3-hydroxytetradecanoyl)-D-glucosamine. UDP-3-O-(3-hydroxytetradecanoyl)-N-acetylglucosamine + H2O <=> UDP-3-O-(3-hydroxytetradecanoyl)-D-glucosamine + Acetate (R04587, EC 3.5.1.108). Catalysed by UDP-3-O-[3-hydroxymyristoyl] N-acetylglucosamine deacetylase: H7849_19415.
3. UDP-3-O-(3-hydroxytetradecanoyl)-D-glucosamine <=> UDP-2,3-bis(3-hydroxytetradecanoyl)glucosamine. UDP-3-O-(3-hydroxytetradecanoyl)-D-glucosamine + (3R)-3-Hydroxytetradecanoyl-[acyl-carrier protein] <=> UDP-2,3-bis(3-hydroxytetradecanoyl)glucosamine + Acyl-carrier protein (R04550, EC 2.3.1.191). Catalysed by UDP-3-O-[3-hydroxymyristoyl] glucosamine N-acyltransferase: lpxD (H7849_07410), lpxD (H7849_08865).
4. UDP-2,3-bis(3-hydroxytetradecanoyl)glucosamine <=> Lipid X. UDP-2,3-bis(3-hydroxytetradecanoyl)glucosamine + H2O <=> UMP + Lipid X (R04549, EC 3.6.1.54). Catalysed by UDP-2,3-diacylglucosamine hydrolase: lpxI (H7849_19890).
5. UDP-2,3-bis(3-hydroxytetradecanoyl)glucosamine + Lipid X <=> Lipid A disaccharide. UDP-2,3-bis(3-hydroxytetradecanoyl)glucosamine + Lipid X <=> UDP + Lipid A disaccharide (R04606, EC 2.4.1.182). Catalysed by lipid-A-disaccharide synthase: lpxB (H7849_10745).
6. Lipid A disaccharide <=> 2,3,2'3'-Tetrakis(3-hydroxytetradecanoyl)-D-glucosaminyl-1,6-beta-D-glucosamine 1,4'-bisphosphate. ATP + Lipid A disaccharide <=> ADP + 2,3,2'3'-Tetrakis(3-hydroxytetradecanoyl)-D-glucosaminyl-1,6-beta-D-glucosamine 1,4'-bisphosphate (R04657, EC 2.7.1.130). Catalysed by tetraacyldisaccharide 4'-kinase: lpxK (H7849_04485).

The pathway described above: Metabolic pathways - Alloacidobacterium dinghuense
KEGG pathway adin01100
